Biosynthesis of secondary metabolites - Arcobacter aquimarinus (part 1 of 2)
KEGG pathway aaqi01110
Organism: Arcobacter aquimarinus (Prokaryotes > Bacteria > Campylobacterota > Arcobacter)
Derived from the reference map by orthology, which does not show that the pathway is active here.
Class: Pathway map

## Valine/isoleucine biosynthesis, pyruvate => valine / 2-oxobutanoate => isoleucine (module M00019, complete in this genome)
Step 1: Pyruvate <=> (S)-2-Acetolactate. (S)-2-Acetolactate + CO2 <=> 2 Pyruvate (R00226, EC 2.2.1.6). Catalysed by acetolactate synthase I/II/III large subunit: ilvI (AAQM_1225), AAQM_2029, als (AAQM_2482); acetolactate synthase I/III small subunit: ilvH (AAQM_1226).
Step 2: (S)-2-Acetolactate <=> 3-Hydroxy-3-methyl-2-oxobutanoic acid (R05071, EC 1.1.1.86). Catalysed by ketol-acid reductoisomerase: ilvC (AAQM_0301).
Step 3: 3-Hydroxy-3-methyl-2-oxobutanoic acid <=> (R)-2,3-Dihydroxy-3-methylbutanoate. (R)-2,3-Dihydroxy-3-methylbutanoate + NADP+ <=> 3-Hydroxy-3-methyl-2-oxobutanoic acid + NADPH + H+ (R04440, EC 1.1.1.86). Catalysed by ketol-acid reductoisomerase: ilvC.
* Alternative to steps 2-3: (S)-2-Acetolactate => (R)-2,3-Dihydroxy-3-methylbutanoate. (R)-2,3-Dihydroxy-3-methylbutanoate + NADP+ <=> (S)-2-Acetolactate + NADPH + H+ (R04439, EC 1.1.1.86). Catalysed by ketol-acid reductoisomerase: ilvC.
Step 4: (R)-2,3-Dihydroxy-3-methylbutanoate <=> 3-Methyl-2-oxobutanoic acid. (R)-2,3-Dihydroxy-3-methylbutanoate <=> 3-Methyl-2-oxobutanoic acid + H2O (R04441, EC 4.2.1.9). Catalysed by dihydroxy-acid dehydratase: ilvD (AAQM_2318).
Step 5: 3-Methyl-2-oxobutanoic acid <=> L-Valine. L-Valine + 2-Oxoglutarate <=> 3-Methyl-2-oxobutanoic acid + L-Glutamate (R01214, EC 2.6.1.42). Catalysed by branched-chain amino acid aminotransferase: ilvE (AAQM_0127).
Step 6: New starting compound: 2-Oxobutanoate <=> (S)-2-Aceto-2-hydroxybutanoate. Pyruvate + 2-Oxobutanoate <=> (S)-2-Aceto-2-hydroxybutanoate + CO2 (R08648, EC 2.2.1.6). Catalysed by acetolactate synthase I/II/III large subunit: ilvI, AAQM_2029, als; acetolactate synthase I/III small subunit: ilvH.
Step 7: (S)-2-Aceto-2-hydroxybutanoate <=> (R)-3-Hydroxy-3-methyl-2-oxopentanoate (R05069, EC 1.1.1.86). Catalysed by ketol-acid reductoisomerase: ilvC.
Step 8: (R)-3-Hydroxy-3-methyl-2-oxopentanoate <=> (R)-2,3-Dihydroxy-3-methylpentanoate. (R)-2,3-Dihydroxy-3-methylpentanoate + NADP+ <=> (R)-3-Hydroxy-3-methyl-2-oxopentanoate + NADPH + H+ (R05068, EC 1.1.1.86). Catalysed by ketol-acid reductoisomerase: ilvC.
Step 9: (R)-2,3-Dihydroxy-3-methylpentanoate <=> (S)-3-Methyl-2-oxopentanoic acid. (R)-2,3-Dihydroxy-3-methylpentanoate <=> (S)-3-Methyl-2-oxopentanoic acid + H2O (R05070, EC 4.2.1.9). Catalysed by dihydroxy-acid dehydratase: ilvD.
Step 10: (S)-3-Methyl-2-oxopentanoic acid <=> L-Isoleucine. L-Isoleucine + 2-Oxoglutarate <=> (S)-3-Methyl-2-oxopentanoic acid + L-Glutamate (R02199, EC 2.6.1.42). Catalysed by branched-chain amino acid aminotransferase: ilvE.

## Histidine biosynthesis, PRPP => histidine (module M00026, complete in this genome)
Step 1: 5-Phospho-alpha-D-ribose 1-diphosphate <=> 1-(5-Phospho-D-ribosyl)-ATP. 1-(5-Phospho-D-ribosyl)-ATP + Diphosphate <=> ATP + 5-Phospho-alpha-D-ribose 1-diphosphate (R01071, EC 2.4.2.17). Catalysed by ATP phosphoribosyltransferase: hisG(S) (AAQM_0391).
Step 2: 1-(5-Phospho-D-ribosyl)-ATP <=> Phosphoribosyl-AMP. 1-(5-Phospho-D-ribosyl)-ATP + H2O <=> Phosphoribosyl-AMP + Diphosphate (R04035, EC 3.6.1.31). Catalysed by phosphoribosyl-AMP cyclohydrolase / phosphoribosyl-ATP pyrophosphohydrolase: hisIE (AAQM_0124).
Step 3: Phosphoribosyl-AMP <=> 5-(5-Phospho-D-ribosylaminoformimino)-1-(5-phosphoribosyl)-imidazole-4-carboxamide. Phosphoribosyl-AMP + H2O <=> 5-(5-Phospho-D-ribosylaminoformimino)-1-(5-phosphoribosyl)-imidazole-4-carboxamide (R04037, EC 3.5.4.19). Catalysed by phosphoribosyl-AMP cyclohydrolase: AAQM_0758; phosphoribosyl-AMP cyclohydrolase / phosphoribosyl-ATP pyrophosphohydrolase: hisIE.
Step 4: 5-(5-Phospho-D-ribosylaminoformimino)-1-(5-phosphoribosyl)-imidazole-4-carboxamide <=> N-(5'-Phospho-D-1'-ribulosylformimino)-5-amino-1-(5''-phospho-D-ribosyl)-4-imidazolecarboxamide (R04640, EC 5.3.1.16). Catalysed by phosphoribosylformimino-5-aminoimidazole carboxamide ribotide isomerase: hisA (AAQM_0523).
Step 5: N-(5'-Phospho-D-1'-ribulosylformimino)-5-amino-1-(5''-phospho-D-ribosyl)-4-imidazolecarboxamide <=> D-erythro-1-(Imidazol-4-yl)glycerol 3-phosphate. N-(5'-Phospho-D-1'-ribulosylformimino)-5-amino-1-(5''-phospho-D-ribosyl)-4-imidazolecarboxamide + L-Glutamine <=> D-erythro-1-(Imidazol-4-yl)glycerol 3-phosphate + 1-(5'-Phosphoribosyl)-5-amino-4-imidazolecarboxamide + L-Glutamate (R04558, EC 4.3.2.10). Catalysed by imidazole glycerol-phosphate synthase subunit HisF: hisF (AAQM_0056); imidazole glycerol-phosphate synthase subunit HisH: hisH (AAQM_0525).
Step 6: D-erythro-1-(Imidazol-4-yl)glycerol 3-phosphate <=> 3-(Imidazol-4-yl)-2-oxopropyl phosphate. D-erythro-1-(Imidazol-4-yl)glycerol 3-phosphate <=> 3-(Imidazol-4-yl)-2-oxopropyl phosphate + H2O (R03457, EC 4.2.1.19). Catalysed by imidazoleglycerol-phosphate dehydratase: hisB (AAQM_1073).
Step 7: 3-(Imidazol-4-yl)-2-oxopropyl phosphate <=> L-Histidinol phosphate. L-Histidinol phosphate + 2-Oxoglutarate <=> 3-(Imidazol-4-yl)-2-oxopropyl phosphate + L-Glutamate (R03243, EC 2.6.1.9). Catalysed by histidinol-phosphate aminotransferase: hisC (AAQM_2281).
Step 8: L-Histidinol phosphate <=> L-Histidinol. L-Histidinol phosphate + H2O <=> L-Histidinol + Orthophosphate (R03013, EC 3.1.3.15). Catalysed by histidinol-phosphatase (PHP family): hisJ (AAQM_2167).
Step 9: L-Histidinol <=> L-Histidinal. L-Histidinol + NAD+ <=> L-Histidinal + NADH + H+ (R03012, EC 1.1.1.23). Catalysed by histidinol dehydrogenase: hisD (AAQM_0447).
Step 10: L-Histidinal <=> L-Histidine. L-Histidinal + H2O + NAD+ <=> L-Histidine + NADH + H+ (R01163, EC 1.1.1.23). Catalysed by histidinol dehydrogenase: hisD.

## Heme biosynthesis, plants and bacteria, glutamate => heme (module M00121, complete in this genome)
Step 1: L-Glutamate <=> L-Glutamyl-tRNA(Glu). tRNA(Glu) + L-Glutamate + ATP <=> L-Glutamyl-tRNA(Glu) + Diphosphate + AMP (R05578, EC 6.1.1.17). Catalysed by glutamyl-tRNA synthetase: gltX2 (AAQM_0060), gltX1 (AAQM_1278).
Step 2: L-Glutamyl-tRNA(Glu) <=> (S)-4-Amino-5-oxopentanoate. L-Glutamyl-tRNA(Glu) + NADPH + H+ <=> (S)-4-Amino-5-oxopentanoate + tRNA(Glu) + NADP+ (R04109, EC 1.2.1.70). Catalysed by glutamyl-tRNA reductase: hemA (AAQM_0450).
Step 3: (S)-4-Amino-5-oxopentanoate <=> 5-Aminolevulinate. 5-Aminolevulinate <=> (S)-4-Amino-5-oxopentanoate (R02272, EC 5.4.3.8). Catalysed by glutamate-1-semialdehyde 2,1-aminomutase: hemL (AAQM_1583).
Step 4: 5-Aminolevulinate <=> Porphobilinogen. 2 5-Aminolevulinate <=> Porphobilinogen + 2 H2O (R00036, EC 4.2.1.24). Catalysed by porphobilinogen synthase: hemB (AAQM_1391).
Step 5: Porphobilinogen <=> Hydroxymethylbilane. 4 Porphobilinogen + H2O <=> Hydroxymethylbilane + 4 Ammonia (R00084, EC 2.5.1.61). Catalysed by hydroxymethylbilane synthase: hemC (AAQM_0346).
Step 6: Hydroxymethylbilane <=> Uroporphyrinogen III. Hydroxymethylbilane <=> Uroporphyrinogen III + H2O (R03165, EC 4.2.1.75). Catalysed by uroporphyrinogen-III synthase: hemD (AAQM_1232).
Step 7: Uroporphyrinogen III <=> Coproporphyrinogen III. Uroporphyrinogen III <=> Coproporphyrinogen III + 4 CO2 (R03197, EC 4.1.1.37). Catalysed by uroporphyrinogen decarboxylase: hemE (AAQM_1956).
Step 8: Coproporphyrinogen III <=> Protoporphyrinogen IX. Coproporphyrinogen III + Oxygen <=> Protoporphyrinogen IX + 2 CO2 + 2 H2O (R03220, EC 1.3.3.3). Catalysed by coproporphyrinogen III oxidase: hemF (AAQM_1101). Alternatively: Coproporphyrinogen III + 2 S-Adenosyl-L-methionine <=> Protoporphyrinogen IX + 2 CO2 + 2 L-Methionine + 2 5'-Deoxyadenosine (R06895, EC 1.3.98.3). Catalysed by oxygen-independent coproporphyrinogen III oxidase: hemN2 (AAQM_1398).
Step 9: Protoporphyrinogen IX => Protoporphyrin. Protoporphyrinogen IX + 3 Acceptor <=> Protoporphyrin + 3 Reduced acceptor (R12605, EC 1.3.99.-). Catalysed by protoporphyrinogen IX oxidase: AAQM_0050.
Step 10: Protoporphyrin <=> Heme. Protoporphyrin + Fe2+ <=> Heme + 2 H+ (R00310, EC 4.98.1.1). Catalysed by protoporphyrin/coproporphyrin ferrochelatase: hemH1 (AAQM_0584), hemH2 (AAQM_1525).

## Shikimate pathway, phosphoenolpyruvate + erythrose-4P => chorismate (module M00022, complete in this genome)
Step 1: Phosphoenolpyruvate + D-Erythrose 4-phosphate <=> 2-Dehydro-3-deoxy-D-arabino-heptonate 7-phosphate. Phosphoenolpyruvate + D-Erythrose 4-phosphate + H2O <=> 2-Dehydro-3-deoxy-D-arabino-heptonate 7-phosphate + Orthophosphate (R01826, EC 2.5.1.54). Catalysed by 3-deoxy-7-phosphoheptulonate synthase: aroG (AAQM_0290).
Step 2: 2-Dehydro-3-deoxy-D-arabino-heptonate 7-phosphate <=> 3-Dehydroquinate. 2-Dehydro-3-deoxy-D-arabino-heptonate 7-phosphate <=> 3-Dehydroquinate + Orthophosphate (R03083, EC 4.2.3.4). Catalysed by 3-dehydroquinate synthase: aroB (AAQM_1523).
Step 3: 3-Dehydroquinate <=> 3-Dehydroshikimate. 3-Dehydroquinate <=> 3-Dehydroshikimate + H2O (R03084, EC 4.2.1.10). Catalysed by 3-dehydroquinate dehydratase II: aroD (AAQM_0537).
Step 4: 3-Dehydroshikimate <=> Shikimate. Shikimate + NADP+ <=> 3-Dehydroshikimate + NADPH + H+ (R02413, EC 1.1.1.25). Catalysed by shikimate dehydrogenase: aroE (AAQM_1324).
Step 5: Shikimate <=> Shikimate 3-phosphate. ATP + Shikimate <=> ADP + Shikimate 3-phosphate (R02412, EC 2.7.1.71). Catalysed by shikimate kinase: aroK (AAQM_0446).
Step 6: Shikimate 3-phosphate <=> 5-O-(1-Carboxyvinyl)-3-phosphoshikimate. Phosphoenolpyruvate + Shikimate 3-phosphate <=> Orthophosphate + 5-O-(1-Carboxyvinyl)-3-phosphoshikimate (R03460, EC 2.5.1.19). Catalysed by 3-phosphoshikimate 1-carboxyvinyltransferase: aroA (AAQM_2229).
Step 7: 5-O-(1-Carboxyvinyl)-3-phosphoshikimate <=> Chorismate. 5-O-(1-Carboxyvinyl)-3-phosphoshikimate <=> Chorismate + Orthophosphate (R01714, EC 4.2.3.5). Catalysed by chorismate synthase: aroC (AAQM_0666).

## Tryptophan biosynthesis, chorismate => tryptophan (module M00023, complete in this genome)
Step 1: Chorismate <=> Anthranilate. Chorismate + Ammonia <=> Anthranilate + Pyruvate + H2O (R00985, EC 4.1.3.27). Catalysed by anthranilate synthase component I: trpE (AAQM_1770); anthranilate synthase component II: trpG (AAQM_2184). Alternatively: Chorismate + L-Glutamine <=> Anthranilate + Pyruvate + L-Glutamate (R00986, EC 4.1.3.27). Catalysed by anthranilate synthase component I: trpE; anthranilate synthase component II: trpG.
Step 2: Anthranilate <=> N-(5-Phospho-D-ribosyl)anthranilate. N-(5-Phospho-D-ribosyl)anthranilate + Diphosphate <=> Anthranilate + 5-Phospho-alpha-D-ribose 1-diphosphate (R01073, EC 2.4.2.18). Catalysed by anthranilate phosphoribosyltransferase: AAQM_0418, trpD (AAQM_1479).
Step 3: N-(5-Phospho-D-ribosyl)anthranilate <=> 1-(2-Carboxyphenylamino)-1-deoxy-D-ribulose 5-phosphate (R03509, EC 5.3.1.24). Catalysed by phosphoribosylanthranilate isomerase: trpF (AAQM_0882).
Step 4: 1-(2-Carboxyphenylamino)-1-deoxy-D-ribulose 5-phosphate <=> Indoleglycerol phosphate. 1-(2-Carboxyphenylamino)-1-deoxy-D-ribulose 5-phosphate <=> Indoleglycerol phosphate + CO2 + H2O (R03508, EC 4.1.1.48). Catalysed by indole-3-glycerol phosphate synthase: trpC (AAQM_0892).
Step 5: Indoleglycerol phosphate <=> L-Tryptophan. L-Serine + Indoleglycerol phosphate <=> L-Tryptophan + D-Glyceraldehyde 3-phosphate + H2O (R02722, EC 4.2.1.20). Catalysed by tryptophan synthase alpha chain: trpA (AAQM_1941); tryptophan synthase beta chain: trpB2 (AAQM_1490), trpB1 (AAQM_1758).

## Threonine biosynthesis, aspartate => homoserine => threonine (module M00018, complete in this genome)
Step 1: L-Aspartate <=> 4-Phospho-L-aspartate. ATP + L-Aspartate <=> ADP + 4-Phospho-L-aspartate (R00480, EC 2.7.2.4). Catalysed by aspartate kinase: lysC (AAQM_1270).
Step 2: 4-Phospho-L-aspartate <=> L-Aspartate 4-semialdehyde. L-Aspartate 4-semialdehyde + Orthophosphate + NADP+ <=> 4-Phospho-L-aspartate + NADPH + H+ (R02291, EC 1.2.1.11). Catalysed by aspartate-semialdehyde dehydrogenase: asd (AAQM_1958).
Step 3: L-Aspartate 4-semialdehyde <=> L-Homoserine. L-Homoserine + NAD+ <=> L-Aspartate 4-semialdehyde + NADH + H+ (R01773, EC 1.1.1.3). Catalysed by homoserine dehydrogenase: hom (AAQM_0071). Alternatively: L-Homoserine + NADP+ <=> L-Aspartate 4-semialdehyde + NADPH + H+ (R01775, EC 1.1.1.3). Catalysed by homoserine dehydrogenase: hom.
Step 4: L-Homoserine <=> O-Phospho-L-homoserine. ATP + L-Homoserine <=> ADP + O-Phospho-L-homoserine (R01771, EC 2.7.1.39). Catalysed by homoserine kinase: thrB (AAQM_2239).
Step 5: O-Phospho-L-homoserine <=> L-Threonine. O-Phospho-L-homoserine + H2O <=> L-Threonine + Orthophosphate (R01466, EC 4.2.3.1). Catalysed by threonine synthase: thrC (AAQM_2211).

## Pantothenate biosynthesis, valine/L-aspartate => pantothenate (module M00119, complete in this genome)
Step 1: L-Valine <=> 3-Methyl-2-oxobutanoic acid. Reaction R01214 (ilvE), as in step 5 of module M00019.
Step 2: 3-Methyl-2-oxobutanoic acid <=> 2-Dehydropantoate. 5,10-Methylenetetrahydrofolate + 3-Methyl-2-oxobutanoic acid + H2O <=> Tetrahydrofolate + 2-Dehydropantoate (R01226, EC 2.1.2.11). Catalysed by 3-methyl-2-oxobutanoate hydroxymethyltransferase: panB (AAQM_1942).
Step 3: 2-Dehydropantoate <=> (R)-Pantoate. (R)-Pantoate + NADP+ <=> 2-Dehydropantoate + NADPH + H+ (R02472, EC 1.1.1.169). Catalysed by 2-dehydropantoate 2-reductase: panE (AAQM_0987).
Step 4: New starting compound: L-Aspartate <=> beta-Alanine. L-Aspartate <=> beta-Alanine + CO2 (R00489, EC 4.1.1.11). Catalysed by aspartate 1-decarboxylase: panD (AAQM_0491).
Step 5: (R)-Pantoate + beta-Alanine <=> Pantothenate. ATP + (R)-Pantoate + beta-Alanine <=> AMP + Diphosphate + Pantothenate (R02473, EC 6.3.2.1). Catalysed by pantoate--beta-alanine ligase: panC (AAQM_0283).

## Leucine biosynthesis, 2-oxoisovalerate => 2-oxoisocaproate (module M00432, complete in this genome)
Step 1: 3-Methyl-2-oxobutanoic acid + Acetyl-CoA <=> alpha-Isopropylmalate. alpha-Isopropylmalate + CoA <=> Acetyl-CoA + 3-Methyl-2-oxobutanoic acid + H2O (R01213, EC 2.3.3.13). Catalysed by 2-isopropylmalate synthase: leuA (AAQM_0518), leuAII (AAQM_0706).
Step 2: alpha-Isopropylmalate <=> (2R,3S)-3-Isopropylmalate. alpha-Isopropylmalate <=> 2-Isopropylmaleate + H2O (R03968, EC 4.2.1.33). Catalysed by 3-isopropylmalate/(R)-2-methylmalate dehydratase large subunit: leuC (AAQM_0174); 3-isopropylmalate/(R)-2-methylmalate dehydratase small subunit: leuD (AAQM_1577). Then: (2R,3S)-3-Isopropylmalate <=> 2-Isopropylmaleate + H2O (R04001, EC 4.2.1.33). Catalysed by 3-isopropylmalate/(R)-2-methylmalate dehydratase large subunit: leuC; 3-isopropylmalate/(R)-2-methylmalate dehydratase small subunit: leuD.
Step 3: (2R,3S)-3-Isopropylmalate => 4-Methyl-2-oxopentanoate. (2R,3S)-3-Isopropylmalate + NAD+ <=> (2S)-2-Isopropyl-3-oxosuccinate + NADH + H+ (R04426, EC 1.1.1.85). Catalysed by 3-isopropylmalate dehydrogenase: leuB1 (AAQM_0965), leuB2 (AAQM_1576). Then: 4-Methyl-2-oxopentanoate + CO2 <=> (2S)-2-Isopropyl-3-oxosuccinate (R01652). Non-enzymatic.

## dTDP-L-Rha biosynthesis, Glc-1P => dTDP-L-Rha (module M00793, complete in this genome)
Step 1: D-Glucose 1-phosphate <=> dTDP-glucose. dTTP + D-Glucose 1-phosphate <=> Diphosphate + dTDP-glucose (R02328, EC 2.7.7.24). Catalysed by glucose-1-phosphate thymidylyltransferase: AAQM_1988.
Step 2: dTDP-glucose <=> dTDP-4-oxo-6-deoxy-D-glucose. dTDP-glucose <=> dTDP-4-oxo-6-deoxy-D-glucose + H2O (R06513, EC 4.2.1.46). Catalysed by dTDP-glucose 4,6-dehydratase: AAQM_1985, AAQM_2384.
Step 3: dTDP-4-oxo-6-deoxy-D-glucose <=> dTDP-4-dehydro-beta-L-rhamnose (R06514, EC 5.1.3.13). Catalysed by dTDP-4-dehydrorhamnose 3,5-epimerase: AAQM_1987, AAQM_2012.
Step 4: dTDP-4-dehydro-beta-L-rhamnose <=> dTDP-L-rhamnose. dTDP-L-rhamnose + NADP+ <=> dTDP-4-dehydro-beta-L-rhamnose + NADPH + H+ (R02777, EC 1.1.1.133). Catalysed by dTDP-4-dehydrorhamnose reductase: AAQM_1986.

## Cysteine biosynthesis, serine => cysteine (module M00021, complete in this genome)
Step 1: L-Serine <=> O-Acetyl-L-serine. L-Serine + Acetyl-CoA <=> O-Acetyl-L-serine + CoA (R00586, EC 2.3.1.30). Catalysed by serine O-acetyltransferase: cysE (AAQM_1059).
Step 2: O-Acetyl-L-serine + Hydrogen sulfide <=> L-Cysteine. O-Acetyl-L-serine + Hydrogen sulfide <=> L-Cysteine + Acetate (R00897, EC 2.5.1.47). Catalysed by cysteine synthase: cysK (AAQM_2501).

## Riboflavin biosynthesis, plants and bacteria, GTP => riboflavin/FMN/FAD (module M00125, partly present)
Step 1: GTP <=> 2,5-Diamino-6-(5-phospho-D-ribosylamino)pyrimidin-4(3H)-one. GTP + 4 H2O <=> Formate + 2,5-Diamino-6-(5-phospho-D-ribosylamino)pyrimidin-4(3H)-one + 2 Orthophosphate (R00425, EC 3.5.4.25). Catalysed by GTP cyclohydrolase II: ribA1 (AAQM_0129), ribA2 (AAQM_1390); 3,4-dihydroxy 2-butanone 4-phosphate synthase / GTP cyclohydrolase II: ribAB (AAQM_1294).
Step 2: 2,5-Diamino-6-(5-phospho-D-ribosylamino)pyrimidin-4(3H)-one <=> 5-Amino-6-(5'-phosphoribosylamino)uracil. 2,5-Diamino-6-(5-phospho-D-ribosylamino)pyrimidin-4(3H)-one + H2O <=> 5-Amino-6-(5'-phosphoribosylamino)uracil + Ammonia (R03459, EC 3.5.4.26). Catalysed by diaminohydroxyphosphoribosylaminopyrimidine deaminase / 5-amino-6-(5-phosphoribosylamino)uracil reductase: ribD (AAQM_2234).
Step 3: 5-Amino-6-(5'-phosphoribosylamino)uracil <=> 5-Amino-6-(5'-phospho-D-ribitylamino)uracil. 5-Amino-6-(5'-phospho-D-ribitylamino)uracil + NADP+ <=> 5-Amino-6-(5'-phosphoribosylamino)uracil + NADPH + H+ (R03458, EC 1.1.1.193). Catalysed by diaminohydroxyphosphoribosylaminopyrimidine deaminase / 5-amino-6-(5-phosphoribosylamino)uracil reductase: ribD.
Step 4: 5-Amino-6-(5'-phospho-D-ribitylamino)uracil <=> 5-Amino-6-(1-D-ribitylamino)uracil. Reaction R07280. No gene is listed for this step.
Step 5: New starting compound: D-Ribulose 5-phosphate <=> L-3,4-Dihydroxybutan-2-one 4-phosphate. D-Ribulose 5-phosphate <=> L-3,4-Dihydroxybutan-2-one 4-phosphate + Formate (R07281, EC 4.1.99.12). Catalysed by 3,4-dihydroxy 2-butanone 4-phosphate synthase / GTP cyclohydrolase II: ribAB.
Step 6: 5-Amino-6-(1-D-ribitylamino)uracil + L-3,4-Dihydroxybutan-2-one 4-phosphate <=> 6,7-Dimethyl-8-(D-ribityl)lumazine. 5-Amino-6-(1-D-ribitylamino)uracil + L-3,4-Dihydroxybutan-2-one 4-phosphate <=> 6,7-Dimethyl-8-(D-ribityl)lumazine + 2 H2O + Orthophosphate (R04457, EC 2.5.1.78). Catalysed by 6,7-dimethyl-8-ribityllumazine synthase: ribH (AAQM_2036).
Step 7: 6,7-Dimethyl-8-(D-ribityl)lumazine <=> Riboflavin. 2 6,7-Dimethyl-8-(D-ribityl)lumazine <=> Riboflavin + 5-Amino-6-(1-D-ribitylamino)uracil (R00066, EC 2.5.1.9). Catalysed by riboflavin synthase: ribE (AAQM_2427).
Step 8: Riboflavin <=> FMN. ATP + Riboflavin <=> ADP + FMN (R00549, EC 2.7.1.26). Catalysed by riboflavin kinase / FMN adenylyltransferase: ribF (AAQM_2052).
Step 9: FMN <=> FAD. ATP + FMN <=> Diphosphate + FAD (R00161, EC 2.7.7.2). Catalysed by riboflavin kinase / FMN adenylyltransferase: ribF.

## C5 isoprenoid biosynthesis, non-mevalonate pathway (module M00096, partly present)
Step 1: D-Glyceraldehyde 3-phosphate + Pyruvate <=> 1-Deoxy-D-xylulose 5-phosphate. Pyruvate + D-Glyceraldehyde 3-phosphate <=> 1-Deoxy-D-xylulose 5-phosphate + CO2 (R05636, EC 2.2.1.7). Catalysed by 1-deoxy-D-xylulose-5-phosphate synthase: dxs (AAQM_2280).
Step 2: 1-Deoxy-D-xylulose 5-phosphate <=> 2-C-Methyl-D-erythritol 4-phosphate. 2-C-Methyl-D-erythritol 4-phosphate + NADP+ <=> 1-Deoxy-D-xylulose 5-phosphate + NADPH + H+ (R05688, EC 1.1.1.267). Catalysed by 1-deoxy-D-xylulose-5-phosphate reductoisomerase: dxr (AAQM_0214).
Step 3: 2-C-Methyl-D-erythritol 4-phosphate <=> 4-(Cytidine 5'-diphospho)-2-C-methyl-D-erythritol. 2-C-Methyl-D-erythritol 4-phosphate + CTP <=> 4-(Cytidine 5'-diphospho)-2-C-methyl-D-erythritol + Diphosphate (R05633, EC 2.7.7.60). Catalysed by 2-C-methyl-D-erythritol 4-phosphate cytidylyltransferase / 2-C-methyl-D-erythritol 2,4-cyclodiphosphate synthase: ispDF (AAQM_0118).
Step 4: 4-(Cytidine 5'-diphospho)-2-C-methyl-D-erythritol <=> 2-Phospho-4-(cytidine 5'-diphospho)-2-C-methyl-D-erythritol. 4-(Cytidine 5'-diphospho)-2-C-methyl-D-erythritol + ATP <=> 2-Phospho-4-(cytidine 5'-diphospho)-2-C-methyl-D-erythritol + ADP (R05634, EC 2.7.1.148). Catalysed by 4-diphosphocytidyl-2-C-methyl-D-erythritol kinase: ispE (AAQM_2260).
Step 5: 2-Phospho-4-(cytidine 5'-diphospho)-2-C-methyl-D-erythritol <=> 2-C-Methyl-D-erythritol 2,4-cyclodiphosphate. 2-Phospho-4-(cytidine 5'-diphospho)-2-C-methyl-D-erythritol <=> 2-C-Methyl-D-erythritol 2,4-cyclodiphosphate + CMP (R05637, EC 4.6.1.12). Catalysed by 2-C-methyl-D-erythritol 4-phosphate cytidylyltransferase / 2-C-methyl-D-erythritol 2,4-cyclodiphosphate synthase: ispDF.
Step 6: 2-C-Methyl-D-erythritol 2,4-cyclodiphosphate <=> 1-Hydroxy-2-methyl-2-butenyl 4-diphosphate. 2-C-Methyl-D-erythritol 2,4-cyclodiphosphate + 2 Reduced ferredoxin <=> 1-Hydroxy-2-methyl-2-butenyl 4-diphosphate + H2O + 2 Oxidized ferredoxin (R08689, EC 1.17.7.1). Catalysed by (E)-4-hydroxy-3-methylbut-2-enyl-diphosphate synthase: ispG (AAQM_1764). Alternatively: 1-Hydroxy-2-methyl-2-butenyl 4-diphosphate + H2O + Oxidized flavodoxin <=> 2-C-Methyl-D-erythritol 2,4-cyclodiphosphate + Reduced flavodoxin (R10859, EC 1.17.7.3). Catalysed by (E)-4-hydroxy-3-methylbut-2-enyl-diphosphate synthase: ispG.
Step 7: 1-Hydroxy-2-methyl-2-butenyl 4-diphosphate <=> Isopentenyl diphosphate. 1-Hydroxy-2-methyl-2-butenyl 4-diphosphate + 2 Reduced ferredoxin + 2 H+ <=> Isopentenyl diphosphate + 2 Oxidized ferredoxin + H2O (R05884, EC 1.17.7.4). Catalysed by 4-hydroxy-3-methylbut-2-en-1-yl diphosphate reductase: ispH (AAQM_2230).
Step 8: Isopentenyl diphosphate <=> Dimethylallyl diphosphate. Reaction R01123. No gene is listed for this step.

## Lysine biosynthesis, DAP aminotransferase pathway, aspartate => lysine (module M00527, partly present)
Step 1: L-Aspartate <=> 4-Phospho-L-aspartate. Reaction R00480 (lysC), as in step 1 of module M00018.
Step 2: 4-Phospho-L-aspartate <=> L-Aspartate 4-semialdehyde. Reaction R02291 (asd), as in step 2 of module M00018.
Step 3: L-Aspartate 4-semialdehyde <=> (2S,4S)-4-Hydroxy-2,3,4,5-tetrahydrodipicolinate. L-Aspartate 4-semialdehyde + Pyruvate <=> (2S,4S)-4-Hydroxy-2,3,4,5-tetrahydrodipicolinate + H2O (R10147, EC 4.3.3.7). Catalysed by 4-hydroxy-tetrahydrodipicolinate synthase: dapA (AAQM_0899).
Step 4: (2S,4S)-4-Hydroxy-2,3,4,5-tetrahydrodipicolinate <=> 2,3,4,5-Tetrahydrodipicolinate. 2,3,4,5-Tetrahydrodipicolinate + NAD+ + H2O <=> (2S,4S)-4-Hydroxy-2,3,4,5-tetrahydrodipicolinate + NADH + H+ (R04198, EC 1.17.1.8). Catalysed by 4-hydroxy-tetrahydrodipicolinate reductase: dapB (AAQM_2266). Alternatively: 2,3,4,5-Tetrahydrodipicolinate + NADP+ + H2O <=> (2S,4S)-4-Hydroxy-2,3,4,5-tetrahydrodipicolinate + NADPH + H+ (R04199, EC 1.17.1.8). Catalysed by 4-hydroxy-tetrahydrodipicolinate reductase: dapB.
Step 5: 2,3,4,5-Tetrahydrodipicolinate <=> LL-2,6-Diaminoheptanedioate. Reaction R07613. No gene is listed for this step.
Step 6: LL-2,6-Diaminoheptanedioate <=> meso-2,6-Diaminoheptanedioate (R02735, EC 5.1.1.7). Catalysed by diaminopimelate epimerase: dapF (AAQM_0101).
Step 7: meso-2,6-Diaminoheptanedioate <=> L-Lysine. meso-2,6-Diaminoheptanedioate <=> L-Lysine + CO2 (R00451, EC 4.1.1.20). Catalysed by diaminopimelate decarboxylase: lysA (AAQM_2283).

## Ornithine-ammonia cycle (module M00978, partly present)
Step 1: Ammonia <=> L-Glutamine. ATP + L-Glutamate + Ammonia <=> ADP + Orthophosphate + L-Glutamine (R00253, EC 6.3.1.2). Catalysed by glutamine synthetase: glnA (AAQM_2166).
Step 2: L-Glutamine <=> Carbamoyl phosphate. 2 ATP + L-Glutamine + HCO3- + H2O <=> 2 ADP + Orthophosphate + L-Glutamate + Carbamoyl phosphate (R00575, EC 6.3.5.5). Catalysed by carbamoyl-phosphate synthase large subunit: carB (AAQM_1512); carbamoyl-phosphate synthase small subunit: carA (AAQM_0114).
Step 3: Carbamoyl phosphate <=> L-Citrulline. Carbamoyl phosphate + L-Ornithine <=> Orthophosphate + L-Citrulline (R01398, EC 2.1.3.3). Catalysed by ornithine carbamoyltransferase: argF (AAQM_1397).
Step 4: L-Citrulline <=> N-(L-Arginino)succinate. ATP + L-Citrulline + L-Aspartate <=> AMP + Diphosphate + N-(L-Arginino)succinate (R01954, EC 6.3.4.5). Catalysed by argininosuccinate synthase: argG (AAQM_1483).
Step 5: N-(L-Arginino)succinate <=> L-Arginine. N-(L-Arginino)succinate <=> Fumarate + L-Arginine (R01086, EC 4.3.2.1). Catalysed by argininosuccinate lyase: argH (AAQM_1801).
Step 6: L-Arginine <=> CO2 + Ammonia. Reaction R13308. No gene is listed for this step.

## Glyoxylate cycle (module M00012, partly present)
Step 1: Acetyl-CoA + Oxaloacetate <=> Citrate. Citrate + CoA <=> Acetyl-CoA + H2O + Oxaloacetate (R00351, EC 2.3.3.1, 2.3.3.5). Catalysed by citrate synthase: gltA (AAQM_0379); 2-methylcitrate synthase: prpC (AAQM_0351).
Step 2: Citrate <=> cis-Aconitate. Citrate <=> cis-Aconitate + H2O (R01325, EC 4.2.1.3). Catalysed by aconitate hydratase 2 / 2-methylisocitrate dehydratase: acnB (AAQM_1647).
Step 3: cis-Aconitate <=> Isocitrate. Isocitrate <=> cis-Aconitate + H2O (R01900, EC 4.2.1.3). Catalysed by aconitate hydratase 2 / 2-methylisocitrate dehydratase: acnB.
Step 4: Isocitrate <=> Glyoxylate. Reaction R00479. No gene is listed for this step.
Step 5: Acetyl-CoA + Glyoxylate => (S)-Malate. Reaction R00472 or R00473 then R10612. No gene is listed for this step.
Step 6: (S)-Malate <=> Oxaloacetate. (S)-Malate + NAD+ <=> Oxaloacetate + NADH + H+ (R00342, EC 1.1.1.37). Catalysed by malate dehydrogenase: mdh (AAQM_1187).

## C10-C20 isoprenoid biosynthesis, bacteria (module M00364, partly present)
Step 1: Dimethylallyl diphosphate + Isopentenyl diphosphate <=> Geranyl diphosphate. Dimethylallyl diphosphate + Isopentenyl diphosphate <=> Diphosphate + Geranyl diphosphate (R01658, EC 2.5.1.1). Catalysed by geranylgeranyl diphosphate synthase, type II: ispA (AAQM_0493).
Step 2: Geranyl diphosphate + Isopentenyl diphosphate <=> trans,trans-Farnesyl diphosphate. Geranyl diphosphate + Isopentenyl diphosphate <=> Diphosphate + trans,trans-Farnesyl diphosphate (R02003, EC 2.5.1.10). Catalysed by geranylgeranyl diphosphate synthase, type II: ispA.
Step 3: trans,trans-Farnesyl diphosphate + Isopentenyl diphosphate <=> Geranylgeranyl diphosphate. trans,trans-Farnesyl diphosphate + Isopentenyl diphosphate <=> Diphosphate + Geranylgeranyl diphosphate (R02061, EC 2.5.1.29). Catalysed by geranylgeranyl diphosphate synthase, type II: ispA.

## Further reactions
* 7,9,12-Octaketide intermediate 3 <=> Octaketide bicyclic intermediate. 7,9,12-Octaketide intermediate 3 <=> Octaketide bicyclic intermediate + H2O (R09305, EC 4.-.-.-). Catalysed by cyclase: AAQM_0624.
* 3-Oxo-OPC8-CoA <=> OPC6-CoA. OPC6-CoA + Acetyl-CoA <=> CoA + 3-Oxo-OPC8-CoA (R07891, EC 2.3.1.16). Catalysed by acetyl-CoA acyltransferase: fadI (AAQM_1651).
* 3-Oxo-OPC6-CoA <=> OPC4-CoA. OPC4-CoA + Acetyl-CoA <=> CoA + 3-Oxo-OPC6-CoA (R07895, EC 2.3.1.16). Catalysed by acetyl-CoA acyltransferase: fadI.
* 3-Oxo-OPC4-CoA <=> (+)-7-Isojasmonic acid CoA. (+)-7-Isojasmonic acid CoA + Acetyl-CoA <=> CoA + 3-Oxo-OPC4-CoA (R07899, EC 2.3.1.16). Catalysed by acetyl-CoA acyltransferase: fadI.
* Acetyl-CoA <=> Acetoacetyl-CoA. 2 Acetyl-CoA <=> CoA + Acetoacetyl-CoA (R00238, EC 2.3.1.16, 2.3.1.9). Catalysed by acetyl-CoA C-acetyltransferase: fadI.
* trans-Anhydromevalonate 5-phosphate <=> Isopentenyl phosphate. trans-Anhydromevalonate 5-phosphate <=> Isopentenyl phosphate + CO2 (R12895, EC 4.1.1.126). Catalysed by flavin prenyltransferase: ubiX (AAQM_1064).
* 2-Phosphoglycolate <=> Glycolate. 2-Phosphoglycolate + H2O <=> Glycolate + Orthophosphate (R01334, EC 3.1.3.18). Catalysed by phosphoglycolate phosphatase: AAQM_0157, AAQM_1353, gph (AAQM_2486).
* Glycolate + Oxygen <=> Glyoxylate + Hydrogen peroxide (R00475, EC 1.1.3.15). Catalysed by glycolate dehydrogenase FAD-linked subunit: AAQM_2056; glycolate dehydrogenase iron-sulfur subunit: AAQM_1468.
* Glyoxylate + L-Glutamate <=> 2-Oxoglutarate + Glycine. Glycine + 2-Oxoglutarate <=> Glyoxylate + L-Glutamate (R00372, EC 2.6.1.-). Catalysed by 2-aminoadipate transaminase: AAQM_2199.
* Glycine <=> L-Serine. 5,10-Methylenetetrahydrofolate + Glycine + H2O <=> Tetrahydrofolate + L-Serine (R00945, EC 2.1.2.1). Catalysed by glycine hydroxymethyltransferase: glyA2 (AAQM_1680), glyA3 (AAQM_1684), glyA1 (AAQM_1768).
* Demethylmenaquinol <=> Menaquinol. Demethylmenaquinol + S-Adenosyl-L-methionine <=> Menaquinol + S-Adenosyl-L-homocysteine (R09736, EC 2.1.1.163). Catalysed by demethylmenaquinone methyltransferase / 2-methoxy-6-polyprenyl-1,4-benzoquinol methylase: ubiE (AAQM_0485).
* 4-Hydroxybenzoate + all-trans-Polyprenyl diphosphate <=> 4-Hydroxy-3-polyprenylbenzoate. all-trans-Polyprenyl diphosphate + 4-Hydroxybenzoate <=> 4-Hydroxy-3-polyprenylbenzoate + Diphosphate (R05000, EC 2.5.1.39). Catalysed by 4-hydroxybenzoate polyprenyltransferase: ubiA (AAQM_0079).
* 4-Hydroxy-3-polyprenylbenzoate <=> 2-Polyprenylphenol. 2-Polyprenylphenol + CO2 <=> 4-Hydroxy-3-polyprenylbenzoate (R04985, EC 4.1.1.98). Catalysed by 4-hydroxy-3-polyprenylbenzoate decarboxylase: menA (AAQM_0386); flavin prenyltransferase: ubiX.
* 2-Methoxy-6-all-trans-polyprenyl-1,4-benzoquinol <=> 5-Methoxy-2-methyl-3-(all-trans-polyprenyl)benzene-1,4-diol. S-Adenosyl-L-methionine + 2-Methoxy-6-all-trans-polyprenyl-1,4-benzoquinol <=> S-Adenosyl-L-homocysteine + 5-Methoxy-2-methyl-3-(all-trans-polyprenyl)benzene-1,4-diol (R09737, EC 2.1.1.201). Catalysed by demethylmenaquinone methyltransferase / 2-methoxy-6-polyprenyl-1,4-benzoquinol methylase: ubiE.
* 3,4-Dihydroxy-L-phenylalanine <=> 4,5-seco-Dopa. 3,4-Dihydroxy-L-phenylalanine + Oxygen <=> 4,5-seco-Dopa (R08836, EC 1.13.11.-). Catalysed by 4,5-DOPA dioxygenase extradiol: AAQM_0107.
* D-Mannose 6-phosphate <=> D-Mannose 1-phosphate (R01818, EC 5.4.2.8). Catalysed by phosphomannomutase / phosphoglucomutase: AAQM_0856, AAQM_1928.
* Uroporphyrinogen III <=> Precorrin 2. 2 S-Adenosyl-L-methionine + Uroporphyrinogen III <=> 2 S-Adenosyl-L-homocysteine + Precorrin 2 (R03194, EC 2.1.1.107). Catalysed by uroporphyrin-III C-methyltransferase: cysG (AAQM_0415).
* Anthraniloyl-CoA <=> 2-Methylquinolin-4-ol. Anthraniloyl-CoA + 2 Malonyl-CoA <=> 2-Methylquinolin-4-ol + 3 CO2 + 3 CoA (R12049, EC 2.3.1.-). Catalysed by acyl carrier protein: acpP1 (AAQM_0194), acpP2 (AAQM_0207), acpP3 (AAQM_2223).
* Indoleglycerol phosphate <=> Indole. Indoleglycerol phosphate <=> Indole + D-Glyceraldehyde 3-phosphate (R02340, EC 4.2.1.20). Catalysed by tryptophan synthase alpha chain: trpA; tryptophan synthase beta chain: trpB2, trpB1.
* L-Methionine <=> S-Adenosyl-L-methionine. Orthophosphate + Diphosphate + S-Adenosyl-L-methionine <=> ATP + L-Methionine + H2O (R00177, EC 2.5.1.6). Catalysed by S-adenosylmethionine synthetase: metK (AAQM_0510).
* Chorismate <=> Prephenate (R01715, EC 5.4.99.5). Catalysed by chorismate mutase / prephenate dehydratase: AAQM_0990, pheA (AAQM_2282).
* Prephenate <=> Phenylpyruvate. Prephenate <=> Phenylpyruvate + H2O + CO2 (R01373, EC 4.2.1.51). Catalysed by chorismate mutase / prephenate dehydratase: AAQM_0990, pheA.
* Phenylpyruvate <=> L-Phenylalanine. L-Phenylalanine + 2-Oxoglutarate <=> Phenylpyruvate + L-Glutamate (R00694, EC 2.6.1.1, 2.6.1.9). Catalysed by aspartate aminotransferase: aspB (AAQM_0956); histidinol-phosphate aminotransferase: hisC.
